# Carbon metabolism - Leptolyngbya sp. O-77
KEGG pathway let01200
Organism: Leptolyngbya sp. O-77 (Prokaryotes > Bacteria > Cyanobacteriota > Leptolyngbya)
Projected from a reference pathway through KEGG orthologs, so not all of it need apply to this organism.
Class: Pathway map

Carbon metabolism is the most basic aspect of life. This map presents an overall view of central carbon metabolism, where the number of carbons is shown for each compound denoted by a circle, excluding a cofactor (CoA, CoM, THF, or THMPT) that is replaced by an asterisk. The map contains carbon utilization pathways of glycolysis (map00010), pentose phosphate pathway (map00030), and citrate cycle (map00020), and six known carbon fixation pathways (map00710 and map00720) as well as some pathways of methane metabolism (map00680). The six carbon fixation pathways are: (1) reductive pentose phosphate cycle (Calvin cycle) in plants and cyanobacteria that perform oxygenic photosynthesis, (2) reductive citrate cycle in photosynthetic green sulfur bacteria and some chemolithoautotrophs, (3) 3-hydroxypropionate bi-cycle in photosynthetic green nonsulfur bacteria, two variants of 4-hydroxybutyrate pathways in Crenarchaeota called (4) hydroxypropionate-hydroxybutyrate cycle and (5) dicarboxylate-hydroxybutyrate cycle, and (6) reductive acetyl-CoA pathway in methanogenic bacteria.

Reductive pentose phosphate cycle (Calvin cycle) (module M00165, complete in this genome):
1. CO2 + D-Ribulose 1,5-bisphosphate => 3-Phospho-D-glycerate. D-Ribulose 1,5-bisphosphate + CO2 + H2O <=> 2 3-Phospho-D-glycerate (R00024, EC 4.1.1.39). Catalysed by ribulose-bisphosphate carboxylase large chain: cbbL (O77CONTIG1_01322); ribulose-bisphosphate carboxylase small chain: cbbS (O77CONTIG1_01324).
2. 3-Phospho-D-glycerate <=> 3-Phospho-D-glyceroyl phosphate. ATP + 3-Phospho-D-glycerate <=> ADP + 3-Phospho-D-glyceroyl phosphate (R01512, EC 2.7.2.3). Catalysed by phosphoglycerate kinase: pgk (O77CONTIG1_02705).
3. 3-Phospho-D-glyceroyl phosphate <=> D-Glyceraldehyde 3-phosphate. D-Glyceraldehyde 3-phosphate + Orthophosphate + NAD+ <=> 3-Phospho-D-glyceroyl phosphate + NADH + H+ (R01061, EC 1.2.1.12, 1.2.1.59). Catalysed by glyceraldehyde 3-phosphate dehydrogenase (phosphorylating): gap1 (O77CONTIG1_00232); glyceraldehyde-3-phosphate dehydrogenase (NAD(P)+) (phosphorylating): gap2 (O77CONTIG1_02614). Alternatively: D-Glyceraldehyde 3-phosphate + Orthophosphate + NADP+ <=> 3-Phospho-D-glyceroyl phosphate + NADPH + H+ (R01063, EC 1.2.1.59). Catalysed by glyceraldehyde-3-phosphate dehydrogenase (NAD(P)+) (phosphorylating): gap2.
4. D-Glyceraldehyde 3-phosphate <=> Glycerone phosphate (R01015, EC 5.3.1.1). Catalysed by triosephosphate isomerase (TIM): tpiA (O77CONTIG1_02882).
5. D-Glyceraldehyde 3-phosphate + Glycerone phosphate <=> D-Fructose 1,6-bisphosphate. D-Fructose 1,6-bisphosphate <=> Glycerone phosphate + D-Glyceraldehyde 3-phosphate (R01068, EC 4.1.2.13). Catalysed by fructose-bisphosphate aldolase, class II: fda (O77CONTIG1_00555).
6. D-Fructose 1,6-bisphosphate => D-Fructose 6-phosphate. D-Fructose 1,6-bisphosphate + H2O <=> D-Fructose 6-phosphate + Orthophosphate (R00762, EC 3.1.3.11). Catalysed by fructose-1,6-bisphosphatase I: fbp_2 (O77CONTIG1_02567); fructose-1,6-bisphosphatase II / sedoheptulose-1,7-bisphosphatase: O77CONTIG1_03755.
7. D-Fructose 6-phosphate + D-Glyceraldehyde 3-phosphate <=> D-Erythrose 4-phosphate + D-Xylulose 5-phosphate (R01067, EC 2.2.1.1). Catalysed by transketolase: tkt (O77CONTIG1_03492).
8. D-Erythrose 4-phosphate + Glycerone phosphate => Sedoheptulose 1,7-bisphosphate. Sedoheptulose 1,7-bisphosphate <=> Glycerone phosphate + D-Erythrose 4-phosphate (R01829, EC 4.1.2.13). Catalysed by fructose-bisphosphate aldolase, class II: fda.
9. From the product of step 7: D-Erythrose 4-phosphate + D-Fructose 6-phosphate <=> Sedoheptulose 7-phosphate + D-Glyceraldehyde 3-phosphate. Sedoheptulose 7-phosphate + D-Glyceraldehyde 3-phosphate <=> D-Erythrose 4-phosphate + D-Fructose 6-phosphate (R08575, EC 2.2.1.2). Catalysed by transaldolase: tal (O77CONTIG1_02706).
10. From the product of step 8: Sedoheptulose 1,7-bisphosphate => Sedoheptulose 7-phosphate. Sedoheptulose 1,7-bisphosphate + H2O <=> Sedoheptulose 7-phosphate + Orthophosphate (R01845, EC 3.1.3.11, 3.1.3.37). Catalysed by fructose-1,6-bisphosphatase II / sedoheptulose-1,7-bisphosphatase: O77CONTIG1_03755.
11. Sedoheptulose 7-phosphate + D-Glyceraldehyde 3-phosphate <=> D-Ribose 5-phosphate + D-Xylulose 5-phosphate (R01641, EC 2.2.1.1). Catalysed by transketolase: tkt.
12. D-Ribose 5-phosphate <=> D-Ribulose 5-phosphate (R01056, EC 5.3.1.6). Catalysed by ribose 5-phosphate isomerase A: rpiA (O77CONTIG1_03127).
13. From the product of step 11: D-Xylulose 5-phosphate <=> D-Ribulose 5-phosphate. D-Ribulose 5-phosphate <=> D-Xylulose 5-phosphate (R01529, EC 5.1.3.1). Catalysed by ribulose-phosphate 3-epimerase: rpe (O77CONTIG1_00829).
14. D-Ribulose 5-phosphate => D-Ribulose 1,5-bisphosphate. ATP + D-Ribulose 5-phosphate <=> ADP + D-Ribulose 1,5-bisphosphate (R01523, EC 2.7.1.19). Catalysed by phosphoribulokinase: prk_1 (O77CONTIG1_01931), prk_2 (O77CONTIG1_02037).

Pentose phosphate pathway (Pentose phosphate cycle) (module M00004, complete in this genome):
1. beta-D-Glucose 6-phosphate => D-Glucono-1,5-lactone 6-phosphate. beta-D-Glucose 6-phosphate + NADP+ <=> D-Glucono-1,5-lactone 6-phosphate + NADPH + H+ (R02736, EC 1.1.1.363, 1.1.1.49). Catalysed by glucose-6-phosphate 1-dehydrogenase: zwf (O77CONTIG1_02566). Alternatively: beta-D-Glucose 6-phosphate + NAD+ <=> D-Glucono-1,5-lactone 6-phosphate + NADH + H+ (R10907, EC 1.1.1.363). Catalysed by glucose-6-phosphate 1-dehydrogenase: zwf.
2. D-Glucono-1,5-lactone 6-phosphate => 6-Phospho-D-gluconate. D-Glucono-1,5-lactone 6-phosphate + H2O <=> 6-Phospho-D-gluconate (R02035, EC 3.1.1.31). Catalysed by 6-phosphogluconolactonase: pgl (O77CONTIG1_03514).
3. 6-Phospho-D-gluconate => D-Ribulose 5-phosphate. 6-Phospho-D-gluconate + NADP+ <=> D-Ribulose 5-phosphate + CO2 + NADPH + H+ (R01528, EC 1.1.1.44). Catalysed by 6-phosphogluconate dehydrogenase: gnd (O77CONTIG1_01871). Alternatively: 6-Phospho-D-gluconate + NAD+ <=> D-Ribulose 5-phosphate + CO2 + NADH + H+ (R10221, EC 1.1.1.343). Catalysed by 6-phosphogluconate dehydrogenase: gnd.
4. D-Ribulose 5-phosphate <=> D-Xylulose 5-phosphate. Reaction R01529 (rpe), as in step 13 of module M00165.
5. From the product of step 3: D-Ribulose 5-phosphate <=> D-Ribose 5-phosphate. Reaction R01056 (rpiA), as in step 12 of module M00165.
6. D-Ribose 5-phosphate + D-Xylulose 5-phosphate <=> Sedoheptulose 7-phosphate + D-Glyceraldehyde 3-phosphate. Reaction R01641 (tkt), as in step 11 of module M00165.
7. Sedoheptulose 7-phosphate + D-Glyceraldehyde 3-phosphate <=> D-Erythrose 4-phosphate + D-Fructose 6-phosphate. Reaction R08575 (tal), as in step 9 of module M00165.
8. D-Erythrose 4-phosphate + D-Xylulose 5-phosphate <=> D-Fructose 6-phosphate + D-Glyceraldehyde 3-phosphate. Reaction R01067 (tkt), as in step 7 of module M00165.
9. D-Fructose 6-phosphate <=> alpha-D-Glucose 6-phosphate. alpha-D-Glucose 6-phosphate <=> D-Fructose 6-phosphate (R13199, EC 5.3.1.9). Catalysed by glucose-6-phosphate isomerase: pgi (O77CONTIG1_01121).
10. alpha-D-Glucose 6-phosphate <=> beta-D-Glucose 6-phosphate (R02739, EC 5.3.1.9). Catalysed by glucose-6-phosphate isomerase: pgi.

Glycolysis, core module involving three-carbon compounds (module M00002, complete in this genome):
1. Glycerone phosphate <=> D-Glyceraldehyde 3-phosphate. Reaction R01015 (tpiA), as in step 4 of module M00165.
2. D-Glyceraldehyde 3-phosphate <=> 3-Phospho-D-glyceroyl phosphate. Reaction R01061 (gap1, gap2), as in step 3 of module M00165. Alternatively: Reaction R01063 (gap2), as in step 3 of module M00165.
3. 3-Phospho-D-glyceroyl phosphate <=> 3-Phospho-D-glycerate. Reaction R01512 (pgk), as in step 2 of module M00165.
4. 3-Phospho-D-glycerate <=> 2-Phospho-D-glycerate. 2-Phospho-D-glycerate <=> 3-Phospho-D-glycerate (R01518, EC 5.4.2.11, 5.4.2.12). Catalysed by 2,3-bisphosphoglycerate-dependent phosphoglycerate mutase: gpmA (O77CONTIG1_04853); 2,3-bisphosphoglycerate-independent phosphoglycerate mutase: gpmI (O77CONTIG1_01788).
5. 2-Phospho-D-glycerate <=> Phosphoenolpyruvate. 2-Phospho-D-glycerate <=> Phosphoenolpyruvate + H2O (R00658, EC 4.2.1.11). Catalysed by enolase 1/2/3: eno_1 (O77CONTIG1_01274).
6. Phosphoenolpyruvate => Pyruvate. ATP + Pyruvate <=> ADP + Phosphoenolpyruvate (R00200, EC 2.7.1.40). Catalysed by pyruvate kinase: pyk_1 (O77CONTIG1_01520), ttuE_1 (O77CONTIG1_02991), pyk_2 (O77CONTIG1_04854).

Glycine cleavage system (module M00621, complete in this genome):
1. Glycine + Lipoylprotein <=> [Protein]-S8-aminomethyldihydrolipoyllysine + CO2 (R03425, EC 1.4.4.2). Catalysed by glycine cleavage system P protein (glycine dehydrogenase): gcvP (O77CONTIG1_02102).
2. [Protein]-S8-aminomethyldihydrolipoyllysine + Tetrahydrofolate <=> Dihydrolipoylprotein + 5,10-Methylenetetrahydrofolate + Ammonia (R04125, EC 2.1.2.10). Catalysed by glycine cleavage system T protein (aminomethyltransferase): gcvT_1 (O77CONTIG1_01118), gcvT_3 (O77CONTIG1_04437).
3. Dihydrolipoylprotein => Lipoylprotein. Dihydrolipoylprotein + NAD+ <=> Lipoylprotein + NADH + H+ (R03815, EC 1.8.1.4). Catalysed by dihydrolipoyl dehydrogenase: lpdA_2 (O77CONTIG1_03326).
4. From the substrate of step 2: Glycine + Tetrahydrofolate => Ammonia + 5,10-Methylenetetrahydrofolate. Glycine + Tetrahydrofolate + NAD+ <=> 5,10-Methylenetetrahydrofolate + Ammonia + CO2 + NADH + H+ (R01221, EC 1.4.1.27). Catalysed by glycine cleavage system P protein (glycine dehydrogenase): gcvP; dihydrolipoyl dehydrogenase: lpdA_2; glycine cleavage system T protein (aminomethyltransferase): gcvT_1, gcvT_3; glycine cleavage system H protein: gcvH (O77CONTIG1_01117).

Citrate cycle, first carbon oxidation, oxaloacetate => 2-oxoglutarate (module M00010, complete in this genome):
1. Oxaloacetate + Acetyl-CoA <=> Citrate. Citrate + CoA <=> Acetyl-CoA + H2O + Oxaloacetate (R00351, EC 2.3.3.1, 2.3.3.5). Catalysed by citrate synthase: gltA (O77CONTIG1_00387).
2. Citrate => Isocitrate. Citrate <=> cis-Aconitate + H2O (R01325, EC 4.2.1.3). Catalysed by aconitate hydratase 2 / 2-methylisocitrate dehydratase: acnB (O77CONTIG1_00373). Then: Isocitrate <=> cis-Aconitate + H2O (R01900, EC 4.2.1.3). Catalysed by aconitate hydratase 2 / 2-methylisocitrate dehydratase: acnB. Alternatively: Citrate <=> Isocitrate (R01324, EC 4.2.1.3). Catalysed by aconitate hydratase 2 / 2-methylisocitrate dehydratase: acnB.
3. Isocitrate => 2-Oxoglutarate. Isocitrate + NADP+ <=> Oxalosuccinate + NADPH + H+ (R01899, EC 1.1.1.42). Catalysed by isocitrate dehydrogenase: icd (O77CONTIG1_03703). Then: Oxalosuccinate <=> 2-Oxoglutarate + CO2 (R00268, EC 1.1.1.42). Catalysed by isocitrate dehydrogenase: icd. Alternatively: Isocitrate + NADP+ <=> 2-Oxoglutarate + CO2 + NADPH + H+ (R00267, EC 1.1.1.42). Catalysed by isocitrate dehydrogenase: icd.

Cysteine biosynthesis, serine => cysteine (module M00021, complete in this genome):
1. L-Serine => O-Acetyl-L-serine. L-Serine + Acetyl-CoA <=> O-Acetyl-L-serine + CoA (R00586, EC 2.3.1.30). Catalysed by serine O-acetyltransferase: cysE_1 (O77CONTIG1_00520), cysE_2 (O77CONTIG1_02571), cysE_3 (O77CONTIG1_02652), cysE_4 (O77CONTIG1_04728).
2. O-Acetyl-L-serine + Hydrogen sulfide => L-Cysteine. O-Acetyl-L-serine + Hydrogen sulfide <=> L-Cysteine + Acetate (R00897, EC 2.5.1.47). Catalysed by cysteine synthase: cysK1 (O77CONTIG1_00937), cbs (O77CONTIG1_03174).

Phosphate acetyltransferase-acetate kinase pathway, acetyl-CoA => acetate (module M00579, complete in this genome):
1. Acetyl-CoA <=> Acetyl phosphate. Acetyl-CoA + Orthophosphate <=> CoA + Acetyl phosphate (R00230, EC 2.3.1.8). Catalysed by phosphate acetyltransferase: pta (O77CONTIG1_03187).
2. Acetyl phosphate <=> Acetate. ATP + Acetate <=> ADP + Acetyl phosphate (R00315, EC 2.7.2.1). Catalysed by acetate kinase: ackA (O77CONTIG1_00347).

CAM (Crassulacean acid metabolism), dark (module M00168, complete in this genome):
1. Phosphoenolpyruvate + CO2 => Oxaloacetate. Orthophosphate + Oxaloacetate <=> H2O + Phosphoenolpyruvate + CO2 (R00345, EC 4.1.1.31). Catalysed by phosphoenolpyruvate carboxylase: ppc (O77CONTIG1_00648).
2. Oxaloacetate <=> (S)-Malate. (S)-Malate + NAD+ <=> Oxaloacetate + NADH + H+ (R00342, EC 1.1.1.37). Catalysed by malate dehydrogenase: mdh (O77CONTIG1_04010).

Glycolysis (Embden-Meyerhof pathway), glucose => pyruvate (module M00001, partly present):
1. alpha-D-Glucose => alpha-D-Glucose 6-phosphate. ATP + alpha-D-Glucose <=> ADP + alpha-D-Glucose 6-phosphate (R01786, EC 2.7.1.2). Catalysed by glucokinase: glk (O77CONTIG1_00529); glucokinase: glkA (O77CONTIG1_04604). Alternatively: Polyphosphate + alpha-D-Glucose <=> Polyphosphate + alpha-D-Glucose 6-phosphate (R02189, EC 2.7.1.63). Catalysed by polyphosphate glucokinase: ppgK (O77CONTIG1_03761).
2. alpha-D-Glucose 6-phosphate <=> D-Fructose 6-phosphate. Reaction R13199 (pgi), as in step 9 of module M00004.
3. D-Fructose 6-phosphate => D-Fructose 1,6-bisphosphate. Reaction R00756 or R05805. No gene is listed for this step.
4. D-Fructose 1,6-bisphosphate <=> Glycerone phosphate + D-Glyceraldehyde 3-phosphate. Reaction R01068 (fda), as in step 5 of module M00165.
5. Glycerone phosphate <=> D-Glyceraldehyde 3-phosphate. Reaction R01015 (tpiA), as in step 4 of module M00165.
6. D-Glyceraldehyde 3-phosphate <=> 3-Phospho-D-glyceroyl phosphate. Reaction R01061 (gap1, gap2), as in step 3 of module M00165. Alternatively: Reaction R01063 (gap2), as in step 3 of module M00165.
7. 3-Phospho-D-glyceroyl phosphate <=> 3-Phospho-D-glycerate. Reaction R01512 (pgk), as in step 2 of module M00165.
8. 3-Phospho-D-glycerate <=> 2-Phospho-D-glycerate. Reaction R01518 (gpmA, gpmI), as in step 4 of module M00002.
9. 2-Phospho-D-glycerate <=> Phosphoenolpyruvate. Reaction R00658 (eno_1), as in step 5 of module M00002.
10. Phosphoenolpyruvate => Pyruvate. Reaction R00200 (pyk_1, ttuE_1, pyk_2), as in step 6 of module M00002.

Citrate cycle (TCA cycle, Krebs cycle) (module M00009, partly present):
1. Acetyl-CoA + Oxaloacetate <=> Citrate. Reaction R00351 (gltA), as in step 1 of module M00010.
2. Citrate => Isocitrate. Reaction R01325 (acnB), as in step 2 of module M00010. Then: Reaction R01900 (acnB), as in step 2 of module M00010. Alternatively: Reaction R01324 (acnB), as in step 2 of module M00010.
3. Isocitrate => 2-Oxoglutarate. Reaction R01899 (icd), as in step 3 of module M00010. Then: Reaction R00268 (icd), as in step 3 of module M00010. Alternatively: Reaction R00267 (icd), as in step 3 of module M00010.
4. 2-Oxoglutarate + Enzyme N6-(lipoyl)lysine => [Dihydrolipoyllysine-residue succinyltransferase] S-succinyldihydrolipoyllysine. Reaction R00621 then R03316 or R01700. No gene is listed for this step.
5. [Dihydrolipoyllysine-residue succinyltransferase] S-succinyldihydrolipoyllysine => Succinyl-CoA + Enzyme N6-(dihydrolipoyl)lysine. Reaction R02570. No gene is listed for this step.
6. Enzyme N6-(dihydrolipoyl)lysine => Enzyme N6-(lipoyl)lysine. Enzyme N6-(dihydrolipoyl)lysine + NAD+ <=> Enzyme N6-(lipoyl)lysine + NADH + H+ (R07618, EC 1.8.1.4). Catalysed by dihydrolipoyl dehydrogenase: lpdA_2.
7. Succinyl-CoA <=> Succinate. ATP + Succinate + CoA <=> ADP + Orthophosphate + Succinyl-CoA (R00405, EC 6.2.1.5). Catalysed by succinyl-CoA synthetase alpha subunit: sucD (O77CONTIG1_02366); succinyl-CoA synthetase beta subunit: sucC (O77CONTIG1_02365).
8. Succinate <=> Fumarate. Quinone + Succinate <=> Hydroquinone + Fumarate (R02164, EC 1.3.5.1). Catalysed by succinate dehydrogenase flavoprotein subunit: sdhA (O77CONTIG1_01846); succinate dehydrogenase iron-sulfur subunit: sdhB (O77CONTIG1_01024); succinate dehydrogenase cytochrome b subunit: O77CONTIG1_02275.
9. Fumarate <=> (S)-Malate. Reaction R01082. No gene is listed for this step.
10. (S)-Malate <=> Oxaloacetate. Reaction R00342 (mdh), as in step 2 of module M00168.

Further reactions:
Acetyl-CoA => Malonyl-CoA. ATP + Acetyl-CoA + HCO3- <=> ADP + Orthophosphate + Malonyl-CoA (R00742, EC 6.4.1.2). Catalysed by acetyl-CoA carboxylase, biotin carboxylase subunit: accC (O77CONTIG1_00999); acetyl-CoA carboxylase carboxyl transferase subunit alpha: accA (O77CONTIG1_01308); acetyl-CoA carboxylase carboxyl transferase subunit beta: accD (O77CONTIG1_03461); acetyl-CoA carboxylase biotin carboxyl carrier protein: accB (O77CONTIG1_02439).
Pyruvate => Phosphoenolpyruvate. ATP + Pyruvate + H2O <=> AMP + Phosphoenolpyruvate + Orthophosphate (R00199, EC 2.7.9.2). Catalysed by pyruvate, water dikinase: cmdD_1 (O77CONTIG1_00825), ppsA_1 (O77CONTIG1_01279), ppsA_2 (O77CONTIG1_04144).
D-Ribulose 1,5-bisphosphate => 2-Phosphoglycolate + 3-Phospho-D-glycerate. D-Ribulose 1,5-bisphosphate + Oxygen <=> 3-Phospho-D-glycerate + 2-Phosphoglycolate (R03140, EC 4.1.1.39). Catalysed by ribulose-bisphosphate carboxylase large chain: cbbL; ribulose-bisphosphate carboxylase small chain: cbbS.
Glycine => L-Serine. 5,10-Methylenetetrahydrofolate + Glycine + H2O <=> Tetrahydrofolate + L-Serine (R00945, EC 2.1.2.1). Catalysed by glycine hydroxymethyltransferase: glyA (O77CONTIG1_01207).
D-Glycerate => 3-Phospho-D-glycerate. ATP + D-Glycerate <=> ADP + 3-Phospho-D-glycerate (R01514, EC 2.7.1.31). Catalysed by D-glycerate 3-kinase: O77CONTIG1_04577.
(S)-Malate <=> Pyruvate. (S)-Malate + NAD+ <=> Pyruvate + CO2 + NADH + H+ (R00214, EC 1.1.1.38). Catalysed by malate dehydrogenase (oxaloacetate-decarboxylating): O77CONTIG1_04385.
Acetate => Acetyl-CoA. ATP + Acetate + CoA <=> AMP + Diphosphate + Acetyl-CoA (R00235, EC 6.2.1.1). Catalysed by acetyl-CoA synthetase: acsA (O77CONTIG1_02492).
10-Formyltetrahydrofolate => 5,10-Methenyltetrahydrofolate. 5,10-Methenyltetrahydrofolate + H2O <=> 10-Formyltetrahydrofolate + H+ (R01655, EC 3.5.4.9). Catalysed by methylenetetrahydrofolate dehydrogenase (NADP+) / methenyltetrahydrofolate cyclohydrolase: folD (O77CONTIG1_01453).
5,10-Methenyltetrahydrofolate => 5,10-Methylenetetrahydrofolate. 5,10-Methylenetetrahydrofolate + NADP+ <=> 5,10-Methenyltetrahydrofolate + NADPH (R01220, EC 1.5.1.5). Catalysed by methylenetetrahydrofolate dehydrogenase (NADP+) / methenyltetrahydrofolate cyclohydrolase: folD.
5,10-Methylenetetrahydrofolate => 5-Methyltetrahydrofolate. 5-Methyltetrahydrofolate + NAD+ <=> 5,10-Methylenetetrahydrofolate + NADH + H+ (R07168, EC 1.5.1.54). Catalysed by methylenetetrahydrofolate reductase (NADH): yitJ (O77CONTIG1_00646).
3-Oxopropanoate => Acetyl-CoA. 3-Oxopropanoate + CoA + NAD+ <=> Acetyl-CoA + CO2 + NADH + H+ (R00705, EC 1.2.1.18, 1.2.1.27). Catalysed by malonate-semialdehyde dehydrogenase (acetylating) / methylmalonate-semialdehyde dehydrogenase: iolA (O77CONTIG1_02637).
3-Oxopropanoate => Acetyl-CoA. 3-Oxopropanoate + CoA + NADP+ <=> Acetyl-CoA + CO2 + NADPH + H+ (R00706, EC 1.2.1.18). Catalysed by malonate-semialdehyde dehydrogenase (acetylating) / methylmalonate-semialdehyde dehydrogenase: iolA.
2-Dehydro-3-deoxy-6-phospho-D-gluconate <=> D-Glyceraldehyde 3-phosphate + Pyruvate (R05605, EC 4.1.2.14). Catalysed by 2-dehydro-3-deoxyphosphogluconate aldolase / (4S)-4-hydroxy-2-oxoglutarate aldolase: eda (O77CONTIG1_04323).
3-Phospho-D-glycerate => 3-Phosphonooxypyruvate. 3-Phospho-D-glycerate + NAD+ <=> 3-Phosphonooxypyruvate + NADH + H+ (R01513, EC 1.1.1.95). Catalysed by D-3-phosphoglycerate dehydrogenase / 2-oxoglutarate reductase: serA (O77CONTIG1_03577).
D-Ribose 5-phosphate <=> 5-Phospho-alpha-D-ribose 1-diphosphate. ATP + D-Ribose 5-phosphate <=> AMP + 5-Phospho-alpha-D-ribose 1-diphosphate (R01049, EC 2.7.6.1). Catalysed by ribose-phosphate pyrophosphokinase: prs (O77CONTIG1_01136).
(Z)-But-2-ene-1,2,3-tricarboxylate <=> (2S,3R)-3-Hydroxybutane-1,2,3-tricarboxylate. (2S,3R)-3-Hydroxybutane-1,2,3-tricarboxylate <=> (Z)-But-2-ene-1,2,3-tricarboxylate + H2O (R04425, EC 4.2.1.99). Catalysed by aconitate hydratase 2 / 2-methylisocitrate dehydratase: acnB.
Pyruvate => Acetyl-CoA. Pyruvate + CoA + NAD+ <=> Acetyl-CoA + CO2 + NADH + H+ (R00209, EC 1.2.1.104). Catalysed by pyruvate dehydrogenase E1 component subunit alpha: acoA (O77CONTIG1_03416); pyruvate dehydrogenase E1 component subunit beta: bfmBAB (O77CONTIG1_00029); dihydrolipoyl dehydrogenase: lpdA_2; pyruvate dehydrogenase E2 component (dihydrolipoyllysine-residue acetyltransferase): pdhC (O77CONTIG1_02166).
2-Oxoglutarate => Succinyl-CoA. 2-Oxoglutarate + CoA + NAD+ <=> Succinyl-CoA + CO2 + NADH + H+ (R08549, EC 1.2.1.105). Catalysed by dihydrolipoyl dehydrogenase: lpdA_2.
alpha-D-Glucose 6-phosphate <=> beta-D-Fructose 6-phosphate (R02740, EC 5.3.1.9). Catalysed by glucose-6-phosphate isomerase: pgi.
D-Gluconic acid => 6-Phospho-D-gluconate. ATP + D-Gluconic acid <=> ADP + 6-Phospho-D-gluconate (R01737, EC 2.7.1.12). Catalysed by gluconokinase: gntK (O77CONTIG1_01918).
Formamide => Formate + Ammonia. Formamide + H2O <=> Formate + Ammonia (R00524, EC 3.5.1.49). Catalysed by formamidase: fmdA (O77CONTIG1_00993).
Links beta-D-Glucose and D-Glucono-1,5-lactone. beta-D-Glucose + NAD+ <=> D-Glucono-1,5-lactone + NADH + H+ (R01520, EC 1.1.1.47). Catalysed by glucose 1-dehydrogenase: ycdF (O77CONTIG1_02855).
Links beta-D-Glucose and D-Glucono-1,5-lactone. beta-D-Glucose + NADP+ <=> D-Glucono-1,5-lactone + NADPH + H+ (R01521, EC 1.1.1.47). Catalysed by glucose 1-dehydrogenase: ycdF.

Modules complete in this genome:
Cysteine biosynthesis, serine => cysteine (M00021)
Citrate cycle, first carbon oxidation, oxaloacetate => 2-oxoglutarate (M00010)
Glycolysis, core module involving three-carbon compounds (M00002)
Pentose phosphate pathway (Pentose phosphate cycle) (M00004)
PRPP biosynthesis, ribose-5P => PRPP (M00005)
Pentose phosphate pathway, oxidative phase, glucose-6P => ribulose-5P (M00006)
Pentose phosphate pathway, non-oxidative phase, fructose-6P => ribose-5P (M00007)
Glycine cleavage system (M00621)
Phosphate acetyltransferase-acetate kinase pathway, acetyl-CoA => acetate (M00579)
CAM (Crassulacean acid metabolism), dark (M00168)
Pyruvate oxidation, pyruvate => acetyl-CoA (M00307)
Reductive pentose phosphate cycle (Calvin cycle) (M00165)
